SRR9220554.asm1 (Gibbons-Lab/2021_microbiome_course_data): Fructose and mannose metabolism
Organism: an organism or community that the file does not name
5 reactions and 3 genes.
The model file names no subsystems; reactions are grouped by the subsystem or pathway that their identifiers have in BiGG, VMH, KEGG or MetaCyc, so a group may be only a fragment of its pathway.

- ATP + Beta D-Galactose -> ADP + D-Galactose 6-phosphate + H+ in the cytosol. A6PAG2, no gene assigned.
- ATP + Beta-D-fructose -> ADP + D-Fructose 6-phosphate + H+ in the cytosol. ABFPT2, no gene assigned.
- D-Fructose 1-phosphate <-> Dihydroxyacetone phosphate + D-Glyceraldehyde in the cytosol. D Fructose 1 phosphate D glyceraldehyde 3 phosphate lyase (EC 4.1.2.13), encoded by k141_20_76. Rhea 30851, 30852; KEGG R02568; MetaNetX MNXR99460.
- GTP + H+ + D-Mannose 1-phosphate -> GDP-D-mannose + Diphosphate in the cytosol. Mannose 1 phosphate guanylyltransferase (EC 2.7.7.13), encoded by k141_14_100. Rhea 15229, 15230; KEGG R00885; MetaNetX MNXR101375.
- NAD+ + D-Sorbitol -> D-Fructose + H+ + NADH in the cytosol. D sorbitol dehydrogenase  D fructose producing (EC 1.1.1.14, 1.1.1.15), encoded by k141_23_340. Rhea 33031, 33032; KEGG R00875; MetaNetX MNXR104283.